Vitamin B2 metabolism in Porphyromonadaceae nov ERR2221365
Subsystem of AGORA2 Porphyromonadaceae nov ERR2221365, a genome-scale metabolic model of Porphyromonadaceae nov ERR2221365, version 2.01. It holds 12 reactions and 12 genes.
Reactions are grouped by the subsystem they have in other AGORA2 strains.

1. 3,4-Dihydroxy-2-butanone-4-phosphate synthase (DB4PS), EC 4.1.99.12
   D-ribulose 5-phosphate(2-) => 3,4-dihydroxy-2-butanone 4-phosphate + Formate + proton  (cytoplasm)
   Genes: ERR2221365.contigs.RAST.CDS.2111 and ERR2221365.contigs.RAST.CDS.2111
   MetaNetX MNXR26412

2. riboflavin synthase (RBFSa), EC 2.5.1.9
   4-(1-D-Ribitylamino)-5-aminouracil + 3,4-dihydroxy-2-butanone 4-phosphate => 6,7-Dimethyl-8-(1-D-ribityl)lumazine + 2 Water + hydrogenphosphate  (cytoplasm)
   Genes: ERR2221365.contigs.RAST.CDS.1903
   MetaNetX MNXR82301

3. riboflavin synthase (RBFSb), EC 2.5.1.9
   2 6,7-Dimethyl-8-(1-D-ribityl)lumazine => 4-(1-D-Ribitylamino)-5-aminouracil + Riboflavin  (cytoplasm)
   Genes: ERR2221365.contigs.RAST.CDS.3006
   MetaNetX MNXR84099

4. Riboflavin Kinase (RBFK), EC 2.7.1.26
   ATP + Riboflavin => ADP + FMN + proton  (cytoplasm)
   Genes: ERR2221365.contigs.RAST.CDS.1917 and ERR2221365.contigs.RAST.CDS.1917
   KEGG R00549; MetaNetX MNXR103429

5. FMN Adenylyltransferase (FMNAT), EC 2.7.7.2
   ATP + FMN + proton => Flavin adenine dinucleotide oxidized + Diphosphate  (cytoplasm)
   Genes: ERR2221365.contigs.RAST.CDS.1917 and ERR2221365.contigs.RAST.CDS.1917
   Rhea 17240; KEGG R00161; MetaNetX MNXR95501

6. Ferroxidase (FERO), EC 1.16.3.1
   4 Fe2+ + 4 proton + O2 => 4 Fe3+ + 2 Water  (cytoplasm)
   Genes: ERR2221365.contigs.RAST.CDS.1026
   MetaNetX MNXR2250

7. GTP cyclohydrolase II (GTPCII), EC 3.5.4.25
   GTP + 3 Water => 2,5-Diamino-6-hydroxy-4-(5-phosphoribosylamino)-pyrimidine + Formate + 2 proton + Diphosphate  (cytoplasm)
   Genes: ERR2221365.contigs.RAST.CDS.2111
   MetaNetX MNXR2835

8. diaminohydroxyphosphoribosylaminopyrimidine deaminase (DHPPDA), EC 3.5.4.26
   2,5-Diamino-6-hydroxy-4-(5-phosphoribosylamino)-pyrimidine + Water + proton => 5-Amino-6-(5-phosphoribosylamino)uracil + Ammonium  (cytoplasm)
   Genes: (ERR2221365.contigs.RAST.CDS.1841 or ERR2221365.contigs.RAST.CDS.2157) and ERR2221365.contigs.RAST.CDS.2157
   MetaNetX MNXR82287

9. 5-amino-6-(5-phosphoribosylamino)uracil reductase (APRAUR), EC 1.1.1.193
   5-Amino-6-(5-phosphoribosylamino)uracil + proton + Nicotinamide adenine dinucleotide phosphate - reduced => 5-Amino-6-(5-phosphoribitylamino)uracil + Nicotinamide adenine dinucleotide phosphate  (cytoplasm)
   Genes: ERR2221365.contigs.RAST.CDS.2157 or ERR2221365.contigs.RAST.CDS.1841
   MetaNetX MNXR745

10. pyrimidine phosphatase (PMDPHT), EC 3.1.3.-
   5-Amino-6-(5-phosphoribitylamino)uracil + Water => 4-(1-D-Ribitylamino)-5-aminouracil + hydrogenphosphate  (cytoplasm)
   MetaNetX MNXR4352

11. GTP diphosphokinase (GTPDPK), EC 2.7.6.5
   ATP + GTP => AMP + Guanosine 3-diphosphate 5-triphosphate + proton  (cytoplasm)
   Genes: ERR2221365.contigs.RAST.CDS.1617 or ERR2221365.contigs.RAST.CDS.2914
   MetaNetX MNXR69192

12. 5-Nucleotidase (dTMP) (NTD5_a), EC 3.1.3.35, 3.1.3.5, 3.1.3.89
   Water + NMN => hydrogenphosphate + N-Ribosylnicotinamide  (cytoplasm)
   Genes: ERR2221365.contigs.RAST.CDS.415 or ERR2221365.contigs.RAST.CDS.2837 or ERR2221365.contigs.RAST.CDS.2836
   MetaNetX MNXR15016